One subsystem of 1440772.3 (emmamglass/PATHGENN), a genome-scale metabolic model of Streptococcus pyogenes STAB901: 4 reactions and 4 genes.
The model file names no subsystems; reactions are grouped by the subsystem or pathway that their identifiers have in BiGG, VMH, KEGG or MetaCyc, so a group may be only a fragment of its pathway.
Gene identifiers with a prefix, such as spyo:STAB901_00385, appear to be sequence matches in KEGG and can belong to other species.

1. 2-phenyl-1,3-propanediol monocarbamate:NAD+ oxidoreductase, EC 1.1.1.1
   2-Phenyl-1,3-propanediol monocarbamate + NAD <-> 3-Carbamoyl-2-phenylpropionaldehyde + NADH + H+  (cytosol)
   Genes: spyo:STAB901_00385 or std:SPPN_10495

2. 4-hydroxy-5-phenyltetrahydro-1,3-oxazin-2-one:NAD+ oxidoreductase, EC 1.1.1.1
   4-Hydroxy-5-phenyltetrahydro-1,3-oxazin-2-one + NAD -> 5-Phenyl-1,3-oxazinane-2,4-dione + NADH + H+  (cytosol)
   Genes: spyo:STAB901_00385 or std:SPPN_10495

3. alcophosphamide:NAD+ oxidoreductase, EC 1.1.1.1
   Aldophosphamide + NADH + H+ <-> Alcophosphamide + NAD  (cytosol)
   Genes: spyo:STAB901_00385 or std:SPPN_10495

4. 4-Glutathionyl Cyclophosphamide Hydrolase, EC 2.5.1.18
   GSH + Aldophosphamide <-> 4-Glutathionyl cyclophosphamide + H2O  (cytosol)
   Genes: sar:SAR0971 or spy:SPy_0917

Subsystem: Drug metabolism - cytochrome P450